# Bacterial chemotaxis - Parageobacillus thermoglucosidasius DSM 2542
KEGG pathway ptl02030
Organism: Parageobacillus thermoglucosidasius DSM 2542 (Prokaryotes > Bacteria > Bacilli > Parageobacillus)
The steps and any description are KEGG's general ones. This genome's genes are matched to them by orthology.
Class: Cellular Processes > Cell motility

Chemotaxis is the process by which cells sense chemical gradients in their environment and then move towards more favorable conditions. In chemotaxis, events at the receptors control autophosphorylation of the CheA histidine kinase, and the phosphohistidine is the substrate for the response regulator CheY, which catalyzes the transfer of the phosphoryl group to a conserved aspartate. The resulting CheY-P can interact with the switch mechanism in the motor. This interaction causes a change in behavior, such as in direction or speed of rotation of flagella.

## Interactions and regulation (reference wiring, genes placed by orthology)
AOT13_09195 [cheA] activates AOT13_06180 [cheY] group (AOT13_06180 [cheY], AOT13_07695 [cheY], AOT13_09145 [cheY], AOT13_09775 [cheY]), AOT13_09190 [cheB] and AOT13_08180 [cheV] by phosphorylation.
AOT13_09190 [cheB] activates and inhibits AOT13_03730 [mcp] group (AOT13_03730 [mcp], AOT13_05380 [mcp], AOT13_05745 [mcp], AOT13_08015 [mcp], AOT13_08110 [mcp], AOT13_09650 [mcp], AOT13_10675 [mcp], AOT13_14570 [mcp], AOT13_16770 [mcp], AOT13_18735 [mcp], AOT13_18740 [mcp]) by demethylation.
AOT13_03730 [mcp] group activates the complex of AOT13_09200 [cheW]/AOT13_16240 [cheW] + AOT13_09195 [cheA].
AOT13_06180 [cheY] group acts indirectly on the complex of AOT13_09140 [fliN] + AOT13_09135 [fliM] + AOT13_09085 [fliG].
AOT13_06180 [cheY] group dissociates from AOT13_09205 [cheC].
AOT13_09205 [cheC] binds AOT13_09210 [cheD].
AOT13_09210 [cheD] activates AOT13_03730 [mcp] group.
The complex of AOT13_09140 [fliN] + AOT13_09135 [fliM] + AOT13_09085 [fliG] acts indirectly on the complex of AOT13_17115 [motA] + AOT13_17120 [motB].
AOT13_15595 [cheR] activates and inhibits AOT13_03730 [mcp] group by methylation.
AOT13_09140 [fliN] inhibits AOT13_06180 [cheY] group by dephosphorylation.
D-Ribose activates AOT13_01795 [rbsB]/AOT13_11420 [rbsB].

## Genes
AOT13_15595: chemotaxis protein CheR [K00575; EC 2.1.1.80]
AOT13_09085: flagellar motor switch protein FliG [K02410]
AOT13_09135: flagellar motor switch protein FliM [K02416]
AOT13_09140: flagellar motor switch protein FliN [K02417]
AOT13_17115: flagellar motor protein MotA [K02556]
AOT13_17120: flagellar motor protein MotB [K02557]
AOT13_03730: chemotaxis protein [K03406]
AOT13_05380: chemotaxis protein [K03406]
AOT13_05745: chemotaxis protein [K03406]
AOT13_08015: chemotaxis protein [K03406]
AOT13_08110: chemotaxis protein [K03406]
AOT13_09650: chemotaxis protein [K03406]
AOT13_10675: chemotaxis protein [K03406]
AOT13_14570: chemotaxis protein [K03406]
AOT13_16770: chemotaxis protein [K03406]
AOT13_18735: chemotaxis protein [K03406]
AOT13_18740: chemotaxis protein [K03406]
AOT13_09195: chemotaxis protein CheA [K03407; EC 2.7.13.3]
AOT13_09200: chemotaxis protein CheW [K03408]
AOT13_16240: chemotaxis protein CheW [K03408]
AOT13_09205: chemotaxis protein CheY [K03410]
AOT13_09210: chemotaxis protein CheD [K03411; EC 3.5.1.44]
AOT13_09190: chemotaxis protein CheY [K03412; EC 3.1.1.61, 3.5.1.44]
AOT13_06180: chemotaxis protein CheY [K03413]
AOT13_07695: chemotaxis protein CheY [K03413]
AOT13_09145: chemotaxis protein CheY [K03413]
AOT13_09775: chemotaxis protein CheY [K03413]
AOT13_08180: chemotaxis protein CheV [K03415]
AOT13_01795: D-ribose transporter subunit RbsB [K10439]
AOT13_11420: LacI family transcriptional regulator [K10439]
